One subsystem of EMBL GEMs Prevotella bryantii B14, a genome-scale metabolic model of Prevotella bryantii B14: 5 reactions and 5 genes.
The model file names no subsystems; reactions are grouped by the subsystem or pathway that their identifiers have in BiGG, VMH, KEGG or MetaCyc, so a group may be only a fragment of its pathway.

1. Citrate synthase, EC 2.3.3.3
   Acetyl-CoA + H2O + Oxaloacetate => Citrate + CoA + H+  (cytosol)
   Genes: WP_006283131.1

2. Aconitase, EC 4.2.1.3
   Citrate <=> Isocitrate  (cytosol)
   Genes: WP_006283130.1

3. Isocitrate dehydrogenase (NADP), EC 1.1.1.42
   Isocitrate + NADP+ <=> 2-Oxoglutarate + CO2 + NADPH  (cytosol)
   Genes: WP_006282917.1

4. 2 oxoglutarate decarboxylase, EC 4.1.1.71
   2-Oxoglutarate + H+ => CO2 + Succinic semialdehyde  (cytosol)
   Genes: WP_006282276.1

5. Fumarase, EC 4.2.1.2
   Fumarate + H2O <=> L-Malate  (cytosol)
   Genes: WP_006282072.1

Subsystem: Citric Acid Cycle